One subsystem of AGORA2 Helicobacter pylori Hp H 3, a genome-scale metabolic model of Helicobacter pylori Hp H 3, version 2.01: 151 reactions and 34 genes (part 1 of 2).
Reactions are grouped by the subsystem they have in other AGORA2 strains.

- S-Adenosyl-L-homocysteine + Water → Adenine + S-Ribosyl-L-homocysteine in the cytoplasm. S-adenosylhomocysteine nucleosidase (EC 3.2.2.9), no gene assigned.
- 14-methyl-hexa-decanoyl-ACP + Coenzyme A ⇌ acyl carrier protein + fa12coa,Anteiso-C17:0 CoA Anteisoheptadecanoyl-CoA in the cytoplasm. 14-methyl-hexa-decanoyl-ACP[acyl-carrier-protein] transferase (EC 2.3.1.180), encoded by WP_001199005.1 or DV53_RS03365.
- 2-methylbutanoyl-CoA(4-) + acyl carrier protein ⇌ 2-methylbutanoyl-ACP,2-methylbutyryl-ACP + Coenzyme A in the cytoplasm. 2-methylbutanoyl-CoA[acyl-carrier-protein] transferase (EC 2.3.1.180), encoded by DV53_RS03365 or WP_001199005.1.
- 12-methyl-tetra-decanoyl-ACP + Coenzyme A ⇌ acyl carrier protein + fa4coa,Anteiso-C15:0 CoA Anteisopentadecanoyl-CoA in the cytoplasm. 12-methyl-tetra-decanoyl-ACP[acyl-carrier-protein] transferase (EC 2.3.1.180), encoded by WP_001199005.1 or DV53_RS03365.
- acyl carrier protein + isobutyryl-CoA(4-) ⇌ 2-methylpropionyl-ACP,isobutyryl-ACP + Coenzyme A in the cytoplasm. 2-methylpropionyl-CoA[acyl-carrier-protein] transferase (EC 2.3.1.180), encoded by DV53_RS03365 or WP_001199005.1.
- 14-methyl-pentadecanoyl-ACP + Coenzyme A ⇌ acyl carrier protein + fa6coa,Iso-C16:0 CoA Isohexadecanoyl-CoA in the cytoplasm. 14-methyl-pentadecanoyl-ACP[acyl-carrier-protein] transferase (EC 2.3.1.180), encoded by DV53_RS03365 or WP_001199005.1.
- 15-methyl-hexa-decanoyl-ACP + Coenzyme A ⇌ acyl carrier protein + fa11coa, Iso-C17:0 CoA Isoheptadecanoyl-CoA in the cytoplasm. 15-methyl-hexa-decanoyl-ACP[acyl-carrier-protein] transferase (EC 2.3.1.180), encoded by WP_001199005.1 or DV53_RS03365.
- 13-methyl-tetra-decanoyl-ACP + Coenzyme A ⇌ acyl carrier protein + fa3coa,Iso-C15:0 CoA Isopentadecanoyl-CoA in the cytoplasm. 13-methyl-tetra-decanoyl-ACP[acyl-carrier-protein] transferase (EC 2.3.1.180), encoded by WP_001199005.1 or DV53_RS03365.
- 12-methyl-tridecanoyl-ACP + Coenzyme A ⇌ acyl carrier protein + fa1coa,Iso-C14:0 CoA Isotetradecanoyl-CoA in the cytoplasm. 12-methyl-tridecanoyl-ACP[acyl-carrier-protein] transferase (EC 2.3.1.180), encoded by WP_001199005.1 or DV53_RS03365.
- acyl carrier protein + Isovaleryl-CoA ⇌ 3-methylbutanoyl-ACP,isovaleryl-ACP + Coenzyme A in the cytoplasm. 3-methylbutanoyl-CoA[acyl-carrier-protein] transferase (EC 2.3.1.180), encoded by WP_001199005.1 or DV53_RS03365.
- acyl carrier protein + Malonyl-CoA → Coenzyme A + Malonyl-[acyl-carrier protein] in the cytoplasm. Malonyl CoAacyl carrier protein S malonyltransferase, encoded by WP_001199005.1 or DV53_RS03365.
- Coenzyme A + Palmitoyl-ACP (n-C16:0ACP) ⇌ acyl carrier protein + Palmitoyl-CoA (n-C16:0CoA) in the cytoplasm. hexadecanoyl-ACP[acyl-carrier-protein] transferase (EC 2.3.1.180), encoded by WP_001199005.1 or DV53_RS03365.
- Coenzyme A + Octadecanoyl-ACP (n-C18:0ACP) ⇌ acyl carrier protein + Stearoyl-CoA (n-C18:0CoA) in the cytoplasm. stearyl-ACP[acyl-carrier-protein] transferase (EC 2.3.1.180), encoded by WP_001199005.1 or DV53_RS03365.
- Coenzyme A + Myristoyl-ACP (n-C14:0ACP) ⇌ acyl carrier protein + Tetradecanoyl-CoA (n-C14:0CoA) in the cytoplasm. tetradecanoyl-ACP[acyl-carrier-protein] transferase (EC 2.3.1.180), encoded by WP_001199005.1 or DV53_RS03365.
- 1-tetradecanoyl-sn-glycerol 3-phosphate + Tetradecanoyl-CoA (n-C14:0CoA) → Coenzyme A + 1,2-ditetradecanoyl-sn-glycerol 3-phosphate in the cytoplasm. myristoyl-1-acylglycerol-3-phosphate O-acyltransferase (EC 2.3.1.51), encoded by DV53_RS09510 or WP_000841613.1.
- CTP + proton + 1,2-ditetradecanoyl-sn-glycerol 3-phosphate → CDP-1,2-ditetradecanoylglycerol + Diphosphate in the cytoplasm. CDP-diacylglycerol synthetase (n-C14:0) (EC 2.7.7.41), encoded by WP_000656934.1 or DV53_RS03960.
- CDP-1,2-ditetradecanoylglycerol + Water → CMP + 2 proton + 1,2-ditetradecanoyl-sn-glycerol 3-phosphate in the cytoplasm. CDP-Diacylglycerol pyrophostatase (n-C14:0) (EC 3.6.1.26), encoded by DV53_RS07675.
- CDP-1,2-ditetradecanoylglycerol + Glycerol 3-phosphate → CMP + proton + Phosphatidylglycerophosphate (ditetradecanoyl, n-C14:0) in the cytoplasm. Phosphatidylglycerol synthase (n-C14:0) (EC 2.7.8.5), encoded by WP_000866199.1 or DV53_RS05415.
- Water + Phosphatidylglycerophosphate (ditetradecanoyl, n-C14:0) → Phosphatidylglycerol (ditetradecanoyl, n-C14:0) + hydrogenphosphate in the cytoplasm. phosphatidylglycerol phosphate phosphatase (n-C14:0) (EC 3.1.3.27), encoded by WP_000357111.1 or DV53_RS06735.
- 2 Phosphatidylglycerol (ditetradecanoyl, n-C14:0) ⇌ cardiolipin (tetratetradecanoyl, n-C14:0) + Glycerol in the cytoplasm. myristoyl-cardiolipin synthase (EC 2.7.8.-), encoded by DV53_RS03835.
- 2 Phosphatidylglycerol (dihexadecanoyl, n-C16:0) ⇌ cardiolipin (tetrahexadecanoyl, n-C16:0) + Glycerol in the cytoplasm. palmitoyl-cardiolipin synthase (EC 2.7.8.-), encoded by DV53_RS03835.
- 2 Phosphatidylglycerol (dioctadecanoyl, n-C18:0) ⇌ cardiolipin (tetraoctadecanoyl, n-C18:0) + Glycerol in the cytoplasm. stearoyl-cardiolipin synthase (EC 2.7.8.-), encoded by DV53_RS03835.
- 2 Phosphatidylglycerol (12-methyl-tetradecanoyl, anteiso-C15) ⇌ cardiolipin (12-methyl-tetradecanoyl, anteiso-C15) + Glycerol in the cytoplasm. anteisopentadecanoyl-cardiolipin synthase (EC 2.7.8.-), encoded by DV53_RS03835.
- 2 Phosphatidylglycerol (14-methyl-hexadecanoyl, anteiso-C17) ⇌ cardiolipin (14-methyl-hexadecanoyl, anteiso-C17) + Glycerol in the cytoplasm. anteisoheptadecanoyl-cardiolipin synthase (EC 2.7.8.-), encoded by DV53_RS03835.
- 2 Phosphatidylglycerol (12-methyltridecanoyl, iso-C14) ⇌ cardiolipin (12-methyl-tridecanoyl, iso-C14) + Glycerol in the cytoplasm. isotetradecanoyl-cardiolipin synthase (EC 2.7.8.-), encoded by DV53_RS03835.
- 2 Phosphatidylglycerol (13-methyltetradecanoyl, iso-C15) ⇌ cardiolipin (13-methyl-tetradecanoyl, iso-C15) + Glycerol in the cytoplasm. isopentadecanoyl-cardiolipin synthase (EC 2.7.8.-), encoded by DV53_RS03835.
- 2 Phosphatidylglycerol (14-methylpentadecanoyl, iso-C16) ⇌ cardiolipin (14-methyl-pentadecanoyl, iso-C16) + Glycerol in the cytoplasm. isohexadecanoyl-cardiolipin synthase (EC 2.7.8.-), encoded by DV53_RS03835.
- 2 Phosphatidylglycerol (15-methyl-hexadecanoyl, iso-C17) ⇌ cardiolipin (15-methyl-hexadecanoyl, iso-C17) + Glycerol in the cytoplasm. isoheptadecanoyl-cardiolipin synthase (EC 2.7.8.-), encoded by DV53_RS03835.
- ATP + Glycerol → ADP + Glycerol 3-phosphate + proton in the cytoplasm. Glycerol Kinase (EC 2.7.1.30), no gene assigned.
- Dodecanoyl-ACP (n-C12:0ACP) + Glycerol 3-phosphate → 1-acyl-sn-glycerol 3-phosphate(2-) + acyl carrier protein in the cytoplasm. glycerol-3-phosphate acyltransferase (C12:0) (EC 2.3.1.15), encoded by WP_001874782.1 or (DV53_RS03890 and DV53_RS09830).
- 1-acyl-sn-glycerol 3-phosphate(2-) + Dodecanoyl-ACP (n-C12:0ACP) → acyl carrier protein + 1,2-didodecanoyl-sn-glycerol 3-phosphate in the cytoplasm. 1-tetradecanoyl-sn-glycerol 3-phosphate O-acyltransferase (n-C12:0) (EC 2.3.1.51), encoded by WP_000841613.1 or DV53_RS09510.
- CTP + proton + 1,2-didodecanoyl-sn-glycerol 3-phosphate → CDP-1,2-didodecanoylglycerol + Diphosphate in the cytoplasm. CDP-diacylglycerol synthetase (n-C12:0) (EC 2.7.7.41), encoded by DV53_RS03960 or WP_000656934.1.
- CDP-1,2-didodecanoylglycerol + Water → CMP + 2 proton + 1,2-didodecanoyl-sn-glycerol 3-phosphate in the cytoplasm. CDP-Diacylglycerol pyrophostatase (n-C12:0) (EC 3.6.1.26), encoded by DV53_RS07675.
- CDP-1,2-didodecanoylglycerol + Glycerol 3-phosphate → CMP + proton + Phosphatidylglycerophosphate (didodecanoyl, n-C12:0) in the cytoplasm. Phosphatidylglycerol synthase (n-C12:0) (EC 2.7.8.5), encoded by WP_000866199.1 or DV53_RS05415.
- Water + Phosphatidylglycerophosphate (didodecanoyl, n-C12:0) → Phosphatidylglycerol (didodecanoyl, n-C12:0) + hydrogenphosphate in the cytoplasm. phosphatidylglycerol phosphate phosphatase (n-C14:0) (EC 3.1.3.27), encoded by DV53_RS06735 or WP_000357111.1.
- CDP-1,2-didodecanoylglycerol + L-serine → CMP + proton + phosphatidylserine (didodecanoyl, n-C12:0) in the cytoplasm. Phosphatidylserine syntase (n-C12:0) (EC 2.7.8.8), encoded by DV53_RS04735 or WP_001122223.1.
- proton + phosphatidylserine (didodecanoyl, n-C12:0) → Carbon dioxide + phosphatidylethanolamine (didodecanoyl, n-C12:0) in the cytoplasm. Phosphatidylserine decarboxylase (n-C12:0) (EC 4.1.1.65), encoded by WP_000226162.1.
- Glycerol 3-phosphate + Myristoyl-ACP (n-C14:0ACP) → 1-tetradecanoyl-sn-glycerol 3-phosphate + acyl carrier protein in the cytoplasm. glycerol-3-phosphate acyltransferase (C14:0) (EC 2.3.1.15), encoded by WP_001874782.1 or (DV53_RS03890 and DV53_RS09830).
- 1-tetradecanoyl-sn-glycerol 3-phosphate + Myristoyl-ACP (n-C14:0ACP) → acyl carrier protein + 1,2-ditetradecanoyl-sn-glycerol 3-phosphate in the cytoplasm. 1-tetradecanoyl-sn-glycerol 3-phosphate O-acyltransferase (n-C14:0) (EC 2.3.1.51), encoded by DV53_RS09510 or WP_000841613.1.
- Glycerol 3-phosphate + cis-tetradec-7-enoyl-[acyl-carrier protein] (n-C14:1) → 1-tetradec-7-enoyl-sn-glycerol 3-phosphate + acyl carrier protein in the cytoplasm. glycerol-3-phosphate acyltransferase (C14:1) (EC 2.3.1.15), encoded by WP_001874782.1 or (DV53_RS09830 and DV53_RS03890).
- 1-tetradec-7-enoyl-sn-glycerol 3-phosphate + cis-tetradec-7-enoyl-[acyl-carrier protein] (n-C14:1) → acyl carrier protein + 1,2-ditetradec-7-enoyl-sn-glycerol 3-phosphate in the cytoplasm. 1-tetradec-7-enoyl-sn-glycerol 3-phosphate O-acyltransferase (n-C14:1) (EC 2.3.1.51), encoded by DV53_RS09510 or WP_000841613.1.
- CTP + proton + 1,2-ditetradec-7-enoyl-sn-glycerol 3-phosphate → CDP-1,2-ditetradec-7-enoylglycerol + Diphosphate in the cytoplasm. CDP-diacylglycerol synthetase (n-C14:1) (EC 2.7.7.41), encoded by WP_000656934.1 or DV53_RS03960.
- CDP-1,2-ditetradec-7-enoylglycerol + Water → CMP + 2 proton + 1,2-ditetradec-7-enoyl-sn-glycerol 3-phosphate in the cytoplasm. CDP-Diacylglycerol pyrophostatase (n-C14:1) (EC 3.6.1.26), encoded by DV53_RS07675.
- CDP-1,2-ditetradec-7-enoylglycerol + Glycerol 3-phosphate → CMP + proton + Phosphatidylglycerophosphate (ditetradec-7-enoyl, n-C14:1) in the cytoplasm. Phosphatidylglycerol synthase (n-C14:1) (EC 2.7.8.5), encoded by WP_000866199.1 or DV53_RS05415.
- Water + Phosphatidylglycerophosphate (ditetradec-7-enoyl, n-C14:1) → Phosphatidylglycerol (ditetradec-7-enoyl, n-C14:1) + hydrogenphosphate in the cytoplasm. phosphatidylglycerol phosphate phosphatase (n-C14:1) (EC 3.1.3.27), encoded by DV53_RS06735 or WP_000357111.1.
- CDP-1,2-ditetradec-7-enoylglycerol + L-serine → CMP + proton + phosphatidylserine (ditetradec-7-enoyl, n-C14:1) in the cytoplasm. Phosphatidylserine syntase (n-C14:1) (EC 2.7.8.8), encoded by WP_001122223.1 or DV53_RS04735.
- proton + phosphatidylserine (ditetradec-7-enoyl, n-C14:1) → Carbon dioxide + phosphatidylethanolamine (ditetradec-7-enoyl, n-C14:1) in the cytoplasm. Phosphatidylserine decarboxylase (n-C14:1) (EC 4.1.1.65), encoded by WP_000226162.1.
- Glycerol 3-phosphate + Palmitoyl-ACP (n-C16:0ACP) → 1-hexadecanoyl-sn-glycerol 3-phosphate + acyl carrier protein in the cytoplasm. glycerol-3-phosphate acyltransferase (C16:0) (EC 2.3.1.15), encoded by WP_001874782.1 or (DV53_RS09830 and DV53_RS03890).
- 1-hexadecanoyl-sn-glycerol 3-phosphate + Palmitoyl-CoA (n-C16:0CoA) → Coenzyme A + 1,2-dihexadecanoyl-sn-glycerol 3-phosphate in the cytoplasm. palmitoyl-1-acylglycerol-3-phosphate O-acyltransferase (EC 2.3.1.51), encoded by WP_000841613.1 or DV53_RS09510.
- CTP + proton + 1,2-dihexadecanoyl-sn-glycerol 3-phosphate → CDP-1,2-dihexadecanoylglycerol + Diphosphate in the cytoplasm. CDP-diacylglycerol synthetase (n-C16:0) (EC 2.7.7.41), encoded by DV53_RS03960 or WP_000656934.1.
- CDP-1,2-dihexadecanoylglycerol + Water → CMP + 2 proton + 1,2-dihexadecanoyl-sn-glycerol 3-phosphate in the cytoplasm. CDP-Diacylglycerol pyrophostatase (n-C16:0) (EC 3.6.1.26), encoded by DV53_RS07675.
- CDP-1,2-dihexadecanoylglycerol + Glycerol 3-phosphate → CMP + proton + Phosphatidylglycerophosphate (dihexadecanoyl, n-C16:0) in the cytoplasm. Phosphatidylglycerol synthase (n-C16:0) (EC 2.7.8.5), encoded by DV53_RS05415 or WP_000866199.1.
- Water + Phosphatidylglycerophosphate (dihexadecanoyl, n-C16:0) → Phosphatidylglycerol (dihexadecanoyl, n-C16:0) + hydrogenphosphate in the cytoplasm. phosphatidylglycerol phosphate phosphatase (n-C16:0) (EC 3.1.3.27), encoded by DV53_RS06735 or WP_000357111.1.
- CDP-1,2-dihexadecanoylglycerol + L-serine → CMP + proton + phosphatidylserine (dihexadecanoyl, n-C16:0) in the cytoplasm. Phosphatidylserine syntase (n-C16:0) (EC 2.7.8.8), encoded by WP_001122223.1 or DV53_RS04735.
- proton + phosphatidylserine (dihexadecanoyl, n-C16:0) → Carbon dioxide + phosphatidylethanolamine (dihexadecanoyl, n-C16:0) in the cytoplasm. Phosphatidylserine decarboxylase (n-C16:0) (EC 4.1.1.65), encoded by WP_000226162.1.
- 1-hexadecanoyl-sn-glycerol 3-phosphate + Palmitoyl-ACP (n-C16:0ACP) → acyl carrier protein + 1,2-dihexadecanoyl-sn-glycerol 3-phosphate in the cytoplasm. 1-hexadecanoyl-sn-glycerol 3-phosphate O-acyltransferase (n-C16:0) (EC 2.3.1.51), encoded by DV53_RS09510 or WP_000841613.1.
- Glycerol 3-phosphate + cis-hexadec-9-enoyl-[acyl-carrier protein] (n-C16:1) → 1-hexadec-9-enoyl-sn-glycerol 3-phosphate + acyl carrier protein in the cytoplasm. glycerol-3-phosphate acyltransferase (C16:1) (EC 2.3.1.15), encoded by WP_001874782.1 or (DV53_RS09830 and DV53_RS03890).
- 1-hexadec-9-enoyl-sn-glycerol 3-phosphate + cis-hexadec-9-enoyl-[acyl-carrier protein] (n-C16:1) → acyl carrier protein + 1,2-dihexadec-9-enoyl-sn-glycerol 3-phosphate in the cytoplasm. 1-hexadec-7-enoyl-sn-glycerol 3-phosphate O-acyltransferase (n-C16:1) (EC 2.3.1.51), encoded by WP_000841613.1 or DV53_RS09510.
- CTP + proton + 1,2-dihexadec-9-enoyl-sn-glycerol 3-phosphate → CDP-1,2-dihexadec-9-enoylglycerol + Diphosphate in the cytoplasm. CDP-diacylglycerol synthetase (n-C16:1) (EC 2.7.7.41), encoded by DV53_RS03960 or WP_000656934.1.
- CDP-1,2-dihexadec-9-enoylglycerol + Water → CMP + 2 proton + 1,2-dihexadec-9-enoyl-sn-glycerol 3-phosphate in the cytoplasm. CDP-Diacylglycerol pyrophostatase (n-C16:1) (EC 3.6.1.26), encoded by DV53_RS07675.
- CDP-1,2-dihexadec-9-enoylglycerol + Glycerol 3-phosphate → CMP + proton + Phosphatidylglycerophosphate (dihexadec-9-enoyl, n-C16:1) in the cytoplasm. Phosphatidylglycerol synthase (n-C16:1) (EC 2.7.8.5), encoded by WP_000866199.1 or DV53_RS05415.
- Water + Phosphatidylglycerophosphate (dihexadec-9-enoyl, n-C16:1) → Phosphatidylglycerol (dihexadec-9-enoyl, n-C16:1) + hydrogenphosphate in the cytoplasm. phosphatidylglycerol phosphate phosphatase (n-C16:1) (EC 3.1.3.27), encoded by WP_000357111.1 or DV53_RS06735.
- CDP-1,2-dihexadec-9-enoylglycerol + L-serine → CMP + proton + phosphatidylserine (dihexadec-9-enoyl, n-C16:1) in the cytoplasm. Phosphatidylserine syntase (n-C16:1) (EC 2.7.8.8), encoded by DV53_RS04735 or WP_001122223.1.
- proton + phosphatidylserine (dihexadec-9-enoyl, n-C16:1) → Carbon dioxide + phosphatidylethanolamine (dihexadec-9enoyl, n-C16:1) in the cytoplasm. Phosphatidylserine decarboxylase (n-C16:1) (EC 4.1.1.65), encoded by WP_000226162.1.
- Glycerol 3-phosphate + Octadecanoyl-ACP (n-C18:0ACP) → 1-octadecanoyl-sn-glycerol 3-phosphate + acyl carrier protein in the cytoplasm. glycerol-3-phosphate acyltransferase (C18:0) (EC 2.3.1.15), encoded by WP_001874782.1 or (DV53_RS09830 and DV53_RS03890).
- 1-octadecanoyl-sn-glycerol 3-phosphate + Stearoyl-CoA (n-C18:0CoA) → Coenzyme A + 1,2-dioctadecanoyl-sn-glycerol 3-phosphate in the cytoplasm. stearoyl-1-acylglycerol-3-phosphate O-acyltransferase (EC 2.3.1.51), encoded by DV53_RS09510 or WP_000841613.1.
- CTP + proton + 1,2-dioctadecanoyl-sn-glycerol 3-phosphate → CDP-1,2-dioctadecanoylglycerol + Diphosphate in the cytoplasm. CDP-diacylglycerol synthetase (n-C18:0) (EC 2.7.7.41), encoded by WP_000656934.1 or DV53_RS03960.
- CDP-1,2-dioctadecanoylglycerol + Water → CMP + 2 proton + 1,2-dioctadecanoyl-sn-glycerol 3-phosphate in the cytoplasm. CDP-Diacylglycerol pyrophostatase (n-C18:0) (EC 3.6.1.26), encoded by DV53_RS07675.
- CDP-1,2-dioctadecanoylglycerol + Glycerol 3-phosphate → CMP + proton + Phosphatidylglycerophosphate (dioctadecanoyl, n-C18:0) in the cytoplasm. Phosphatidylglycerol synthase (n-C18:0) (EC 2.7.8.5), encoded by WP_000866199.1 or DV53_RS05415.
- Water + Phosphatidylglycerophosphate (dioctadecanoyl, n-C18:0) → Phosphatidylglycerol (dioctadecanoyl, n-C18:0) + hydrogenphosphate in the cytoplasm. phosphatidylglycerol phosphate phosphatase (n-C18:0) (EC 3.1.3.27), encoded by DV53_RS06735 or WP_000357111.1.
- CDP-1,2-dioctadecanoylglycerol + L-serine → CMP + proton + phosphatidylserine (dioctadecanoyl, n-C18:0) in the cytoplasm. Phosphatidylserine syntase (n-C18:0) (EC 2.7.8.8), encoded by DV53_RS04735 or WP_001122223.1.
- proton + phosphatidylserine (dioctadecanoyl, n-C18:0) → Carbon dioxide + phosphatidylethanolamine (dioctadecanoyl, n-C18:0) in the cytoplasm. Phosphatidylserine decarboxylase (n-C18:0) (EC 4.1.1.65), encoded by WP_000226162.1.
- 1-octadecanoyl-sn-glycerol 3-phosphate + Octadecanoyl-ACP (n-C18:0ACP) → acyl carrier protein + 1,2-dioctadecanoyl-sn-glycerol 3-phosphate in the cytoplasm. 1-octadecanoyl-sn-glycerol 3-phosphate O-acyltransferase (n-C18:0) (EC 2.3.1.51), encoded by DV53_RS09510 or WP_000841613.1.
- Glycerol 3-phosphate + cis-octadec-11-enoyl-[acyl-carrier protein] (n-C18:1) → 1-octadec-11-enoyl-sn-glycerol 3-phosphate + acyl carrier protein in the cytoplasm. glycerol-3-phosphate acyltransferase (C18:1) (EC 2.3.1.15), encoded by WP_001874782.1 or (DV53_RS03890 and DV53_RS09830).
- 1-octadec-11-enoyl-sn-glycerol 3-phosphate + cis-octadec-11-enoyl-[acyl-carrier protein] (n-C18:1) → acyl carrier protein + 1,2-dioctadec-11-enoyl-sn-glycerol 3-phosphate in the cytoplasm. 1-octadec-7-enoyl-sn-glycerol 3-phosphate O-acyltransferase (n-C18:1) (EC 2.3.1.51), encoded by WP_000841613.1 or DV53_RS09510.
- CTP + proton + 1,2-dioctadec-11-enoyl-sn-glycerol 3-phosphate → CDP-1,2-dioctadec-11-enoylglycerol + Diphosphate in the cytoplasm. CDP-diacylglycerol synthetase (n-C18:1) (EC 2.7.7.41), encoded by DV53_RS03960 or WP_000656934.1.
- CDP-1,2-dioctadec-11-enoylglycerol + Water → CMP + 2 proton + 1,2-dioctadec-11-enoyl-sn-glycerol 3-phosphate in the cytoplasm. CDP-Diacylglycerol pyrophostatase (n-C18:1) (EC 3.6.1.26), encoded by DV53_RS07675.
- CDP-1,2-dioctadec-11-enoylglycerol + Glycerol 3-phosphate → CMP + proton + Phosphatidylglycerophosphate (dioctadec-11-enoyl, n-C18:1) in the cytoplasm. Phosphatidylglycerol synthase (n-C18:1) (EC 2.7.8.5), encoded by DV53_RS05415 or WP_000866199.1.
- Water + Phosphatidylglycerophosphate (dioctadec-11-enoyl, n-C18:1) → Phosphatidylglycerol (dioctadec-11-enoyl, n-C18:1) + hydrogenphosphate in the cytoplasm. phosphatidylglycerol phosphate phosphatase (n-C18:1) (EC 3.1.3.27), encoded by WP_000357111.1 or DV53_RS06735.
- CDP-1,2-dioctadec-11-enoylglycerol + L-serine → CMP + proton + phosphatidylserine (dioctadec-11-enoyl, n-C18:1) in the cytoplasm. Phosphatidylserine syntase (n-C18:1) (EC 2.7.8.8), encoded by WP_001122223.1 or DV53_RS04735.
- proton + phosphatidylserine (dioctadec-11-enoyl, n-C18:1) → Carbon dioxide + phosphatidylethanolamine (dioctadec-11-enoyl, n-C18:1) in the cytoplasm. Phosphatidylserine decarboxylase (n-C18:1) (EC 4.1.1.65), encoded by WP_000226162.1.
- fa4coa,Anteiso-C15:0 CoA Anteisopentadecanoyl-CoA + Glycerol 3-phosphate + proton → 1-anteisopentadecanoyl-sn-glycerol 3-phosphate (12-methyl-tetradecanoyl, anteiso-C15) + Coenzyme A in the cytoplasm. anteisopentadecanoyl-glycerol-3-phosphate O-acyltransferase (EC 2.3.1.15), encoded by WP_001874782.1 or (DV53_RS03890 and DV53_RS09830).

Subsystem: Glycerophospholipid metabolism